Organism: Escherichia coli K-12 MG1655
Source: ECMDB

## Proteins
1-acyl-sn-glycerol-3-phosphate acyltransferase (plsC, b3018, P26647); Acyl carrier protein (acpP, b1094, P0A6A8); CDP-diacylglycerol--glycerol-3-phosphate 3-phosphatidyltransferase (pgsA, b1912, P0ABF8); CDP-diacylglycerol--serine O-phosphatidyltransferase (pssA, b2585, P23830); Cardiolipin synthase C (clsC, b1046, P75919); Glycerol-3-phosphate acyltransferase (plsB, b4041, P0A7A7); Glycerol-3-phosphate dehydrogenase [NAD(P)+] (gpsA, b3608, P0A6S7); Phosphatidate cytidylyltransferase (cdsA, b0175, P0ABG1); Phosphatidylglycerophosphatase A (pgpA, b0418, P18200); Phosphatidylglycerophosphatase B (pgpB, b1278, P0A924); Phosphatidylserine decarboxylase proenzyme (psd, b4160, P0A8K1)

## Metabolites
CDP-DG(19:1(9Z)/18:1(9Z)); CL(18:1(9Z)/18:1(9Z)/19:0cycv8c/14:0); Carbon dioxide; Coenzyme A; Cytidine monophosphate; Cytidine triphosphate; DG(19:1(9Z)/18:1(9Z)/0:0); Dihydroxyacetone phosphate; Ethanolamine; Glycerol 3-phosphate; Hydrogen ion; L-Serine; LPA(18:1(9Z)/0:0); NADP; NADPH; Octadecenoyl-CoA (N-C18:1CoA); PE(19:0cycv8c/14:0(3-OH)); PG(18:1(9Z)/18:1(9Z)); PGP(18:1(9Z)/18:1(9Z)); PS(19:0cycv8c/14:0(3-OH)); PS(19:iso/18:1(9Z)); Phosphate; Pyrophosphate; Stearoyl-CoA; Water

## Reactions of these enzymes among the pathway's metabolites
1. Dihydroxyacetone phosphate + Hydrogen Ion + NADPH => NADP + Glycerol 3-phosphate; enzyme: Glycerol-3-phosphate dehydrogenase [NAD(P)+] (gpsA)
2. DG(19:1(9Z)/18:1(9Z)/0:0) + Hydrogen Ion + Cytidine triphosphate => Pyrophosphate + CDP-DG(19:1(9Z)/18:1(9Z)); enzyme: Phosphatidate cytidylyltransferase (cdsA)
3. CDP-DG(19:1(9Z)/18:1(9Z)) + Glycerol 3-phosphate => Hydrogen Ion + Cytidine monophosphate + PGP(18:1(9Z)/18:1(9Z)); enzyme: CDP-diacylglycerol--glycerol-3-phosphate 3-phosphatidyltransferase (pgsA)
4. PGP(18:1(9Z)/18:1(9Z)) + Water => Phosphate + PG(18:1(9Z)/18:1(9Z)); enzyme: Phosphatidylglycerophosphatase A (pgpA), Phosphatidylglycerophosphatase B (pgpB)

Pathway: phospholipid biosynthesis (CL(18:1(9Z)/18:1(9Z)/19:0cycv8c/14:0)) (PW001688)